A KEGG organism pathway
Organism: Thermomonas sp. HDW16 (Prokaryotes > Bacteria > other Gammaproteobacteria > Thermomonas) (part 2 of 2)
Derived from the reference map by orthology, which does not show that the pathway is active here.

[Further reactions]
Oxaloacetate <=> Phosphoenolpyruvate. GTP + Oxaloacetate <=> GDP + Phosphoenolpyruvate + CO2 (R00431, EC 4.1.1.32). Catalysed by phosphoenolpyruvate carboxykinase (GTP): G7079_04125.
Oxaloacetate <=> Phosphoenolpyruvate. ITP + Oxaloacetate <=> IDP + Phosphoenolpyruvate + CO2 (R00726, EC 4.1.1.32). Catalysed by phosphoenolpyruvate carboxykinase (GTP): G7079_04125.
L-Glutamate <=> L-Glutamine. 2 L-Glutamate + NADP+ <=> L-Glutamine + 2-Oxoglutarate + NADPH + H+ (R00114, EC 1.4.1.13). Catalysed by glutamate synthase (NADPH) large chain: gltB; glutamate synthase (NADPH) small chain: G7079_00755.
L-Glutamate <=> 2-Oxoglutarate. L-Glutamate + NAD+ + H2O <=> 2-Oxoglutarate + Ammonia + NADH + H+ (R00243, EC 1.4.1.2). Catalysed by glutamate dehydrogenase: G7079_08080.
2-Oxoglutarate <=> Succinyl-CoA. 2-Oxoglutarate + CoA + NAD+ <=> Succinyl-CoA + CO2 + NADH + H+ (R08549, EC 1.2.1.105). Catalysed by 2-oxoglutarate dehydrogenase E1 component: G7079_08200; dihydrolipoyl dehydrogenase: lpdA, G7079_11100; 2-oxoglutarate dehydrogenase E2 component (dihydrolipoamide succinyltransferase): sucB (G7079_08205).
L-Glutamate <=> L-Glutamyl-tRNA(Glu). tRNA(Glu) + L-Glutamate + ATP <=> L-Glutamyl-tRNA(Glu) + Diphosphate + AMP (R05578, EC 6.1.1.17). Catalysed by glutamyl-tRNA synthetase: gltX (G7079_10985).
L-Glutamyl-tRNA(Glu) <=> (S)-4-Amino-5-oxopentanoate. L-Glutamyl-tRNA(Glu) + NADPH + H+ <=> (S)-4-Amino-5-oxopentanoate + tRNA(Glu) + NADP+ (R04109, EC 1.2.1.70). Catalysed by glutamyl-tRNA reductase: G7079_11435.
(S)-4-Amino-5-oxopentanoate <=> 5-Aminolevulinate. 5-Aminolevulinate <=> (S)-4-Amino-5-oxopentanoate (R02272, EC 5.4.3.8). Catalysed by glutamate-1-semialdehyde 2,1-aminomutase: hemL (G7079_03480).
5-Aminolevulinate <=> Porphobilinogen. 2 5-Aminolevulinate <=> Porphobilinogen + 2 H2O (R00036, EC 4.2.1.24). Catalysed by porphobilinogen synthase: hemB (G7079_01740).
Porphobilinogen <=> Hydroxymethylbilane. 4 Porphobilinogen + H2O <=> Hydroxymethylbilane + 4 Ammonia (R00084, EC 2.5.1.61). Catalysed by hydroxymethylbilane synthase: hemC (G7079_00225).
Hydroxymethylbilane <=> Uroporphyrinogen III. Hydroxymethylbilane <=> Uroporphyrinogen III + H2O (R03165, EC 4.2.1.75). Catalysed by uroporphyrinogen-III synthase: G7079_01830.
Uroporphyrinogen III <=> Precorrin 2. 2 S-Adenosyl-L-methionine + Uroporphyrinogen III <=> 2 S-Adenosyl-L-homocysteine + Precorrin 2 (R03194, EC 2.1.1.107). Catalysed by uroporphyrin-III C-methyltransferase / precorrin-2 dehydrogenase / sirohydrochlorin ferrochelatase: cobA (G7079_04460); uroporphyrin-III C-methyltransferase: G7079_01825.
Precorrin 2 <=> Sirohydrochlorin. Precorrin 2 + NAD+ <=> Sirohydrochlorin + NADH + H+ (R03947, EC 1.3.1.76). Catalysed by uroporphyrin-III C-methyltransferase / precorrin-2 dehydrogenase / sirohydrochlorin ferrochelatase: cobA.
Isocitrate <=> Glyoxylate. Isocitrate <=> Succinate + Glyoxylate (R00479, EC 4.1.3.1). Catalysed by isocitrate/methylisocitrate lyase: aceA.
Isocitrate <=> 2-Oxoglutarate. Isocitrate + NAD+ <=> 2-Oxoglutarate + CO2 + NADH + H+ (R00709, EC 1.1.1.41). Catalysed by isocitrate dehydrogenase (NAD+): G7079_10015.
3-Phospho-D-glycerate <=> 3-Phosphonooxypyruvate. 3-Phospho-D-glycerate + NAD+ <=> 3-Phosphonooxypyruvate + NADH + H+ (R01513, EC 1.1.1.95). Catalysed by D-3-phosphoglycerate dehydrogenase / 2-oxoglutarate reductase: serA (G7079_09080).
D-Fructose 6-phosphate <=> D-Fructose 1,6-bisphosphate. Diphosphate + D-Fructose 6-phosphate <=> Orthophosphate + D-Fructose 1,6-bisphosphate (R00764, EC 2.7.1.90). Catalysed by ATP-dependent phosphofructokinase / diphosphate-dependent phosphofructokinase: G7079_03415.
D-Ribose 5-phosphate <=> 5-Phospho-alpha-D-ribose 1-diphosphate. ATP + D-Ribose 5-phosphate <=> AMP + 5-Phospho-alpha-D-ribose 1-diphosphate (R01049, EC 2.7.6.1). Catalysed by ribose-phosphate pyrophosphokinase: G7079_11410.
Hydrogen sulfide + O-Acetyl-L-serine <=> Acetate + L-Cysteine. O-Acetyl-L-serine + Hydrogen sulfide <=> L-Cysteine + Acetate (R00897, EC 2.5.1.47). Catalysed by cysteine synthase: cysK (G7079_04455), G7079_05835.
L-Serine <=> 5,10-Methylenetetrahydromethanopterin. L-Serine + 5,6,7,8-Tetrahydromethanopterin <=> 5,10-Methylenetetrahydromethanopterin + Glycine + H2O (R09099, EC 2.1.2.1). Catalysed by glycine hydroxymethyltransferase: G7079_12370.
2-Phospho-D-glycerate <=> 3-Phospho-D-glycerate (R01518, EC 5.4.2.12). Catalysed by 2,3-bisphosphoglycerate-independent phosphoglycerate mutase: G7079_02290.
alpha-D-Glucose 6-phosphate <=> beta-D-Fructose 6-phosphate (R02740, EC 5.3.1.9). Catalysed by glucose-6-phosphate isomerase: pgi.
Homogentisate <=> 4-Maleylacetoacetate. Homogentisate + Oxygen <=> 4-Maleylacetoacetate (R02519, EC 1.13.11.5). Catalysed by homogentisate 1,2-dioxygenase: G7079_12860.
4-Maleylacetoacetate <=> 4-Fumarylacetoacetate (R03181, EC 5.2.1.2). Catalysed by maleylacetoacetate isomerase: maiA (G7079_12695).
3-Fumarylpyruvate <=> Fumarate + Pyruvate. 3-Fumarylpyruvate + H2O <=> Fumarate + Pyruvate (R01085, EC 3.7.1.20). Catalysed by fumarylpyruvate hydrolase: G7079_03865.
S-(Hydroxymethyl)glutathione <=> S-Formylglutathione. S-(Hydroxymethyl)glutathione + NAD+ <=> S-Formylglutathione + NADH + H+ (R06983, EC 1.1.1.284). Catalysed by S-(hydroxymethyl)glutathione dehydrogenase / alcohol dehydrogenase: G7079_02495.
S-Formylglutathione <=> Formate. S-Formylglutathione + H2O <=> Formate + Glutathione (R00527, EC 3.1.2.12). Catalysed by S-formylglutathione hydrolase: fghA (G7079_02500).
2-Dehydro-3-deoxy-D-gluconate <=> (4S)-4,6-Dihydroxy-2,5-dioxohexanoate. 2-Dehydro-3-deoxy-D-gluconate + NAD+ <=> (4S)-4,6-Dihydroxy-2,5-dioxohexanoate + NADH + H+ (R01542, EC 1.1.1.127). Catalysed by 2-dehydro-3-deoxy-D-gluconate 5-dehydrogenase: kduD (G7079_00405).
L-Aspartate 4-semialdehyde <=> (2S,4S)-4-Hydroxy-2,3,4,5-tetrahydrodipicolinate. L-Aspartate 4-semialdehyde + Pyruvate <=> (2S,4S)-4-Hydroxy-2,3,4,5-tetrahydrodipicolinate + H2O (R10147, EC 4.3.3.7). Catalysed by 4-hydroxy-tetrahydrodipicolinate synthase: G7079_06430.
3-Hydroxypimeloyl-CoA <=> 3-Oxopimeloyl-CoA. 3-Hydroxypimeloyl-CoA + NAD+ <=> 3-Oxopimeloyl-CoA + NADH + H+ (R05305, EC 1.1.1.35). Catalysed by 3-hydroxyacyl-CoA dehydrogenase / enoyl-CoA hydratase / 3-hydroxybutyryl-CoA epimerase: G7079_09705; 3-hydroxyacyl-CoA dehydrogenase: G7079_07520.
3-Oxopimeloyl-CoA <=> Glutaryl-CoA. 3-Oxopimeloyl-CoA + CoA <=> Glutaryl-CoA + Acetyl-CoA (R05586, EC 2.3.1.16). Catalysed by acetyl-CoA acyltransferase: G7079_07515.
Ammonia <=> L-Glutamine. ATP + L-Glutamate + Ammonia <=> ADP + Orthophosphate + L-Glutamine (R00253, EC 6.3.1.2). Catalysed by glutamine synthetase: glnA (G7079_00835).
Acrylic acid <=> Acrylamide. Acrylic acid + Ammonia <=> Acrylamide + H2O (R05551, EC 3.5.1.4). Catalysed by amidase: G7079_11160.
3'-Phosphoadenylyl sulfate <=> Adenylyl sulfate. 3'-Phosphoadenylyl sulfate + H2O <=> Adenylyl sulfate + Orthophosphate (R00508, EC 3.1.3.7). Catalysed by 3'(2'), 5'-bisphosphate nucleotidase: cysQ (G7079_11775).
Sulfite <=> Sulfate. Sulfite + Quinone + H2O <=> Sulfate + Hydroquinone (R11487, EC 1.8.5.6). Catalysed by sulfite dehydrogenase (quinone) subunit SoeA: G7079_00195; sulfite dehydrogenase (quinone) subunit SoeB: G7079_00205; sulfite dehydrogenase (quinone) subunit SoeC: G7079_00215.
O-Succinyl-L-homoserine + Hydrogen sulfide <=> L-Homocysteine + Succinate (R01288, EC 2.5.1.48). Catalysed by cystathionine gamma-synthase: G7079_03470, G7079_04205.
D-Glucose 1-phosphate <=> UDP-glucose. UTP + D-Glucose 1-phosphate <=> Diphosphate + UDP-glucose (R00289, EC 2.7.7.9). Catalysed by UTP--glucose-1-phosphate uridylyltransferase: galU (G7079_07510).
UDP-glucose <=> UDP-glucuronate. UDP-glucose + H2O + 2 NAD+ <=> UDP-glucuronate + 2 NADH + 2 H+ (R00286, EC 1.1.1.22). Catalysed by UDPglucose 6-dehydrogenase: G7079_08120.
Ethanol <=> Acetaldehyde. Ethanol + NADP+ <=> Acetaldehyde + NADPH + H+ (R00746, EC 1.1.1.2). Catalysed by alcohol dehydrogenase (NADP+): G7079_01960.
Ethanol <=> Acetaldehyde. Ethanol + NAD+ <=> Acetaldehyde + NADH + H+ (R00754, EC 1.1.1.1). Catalysed by S-(hydroxymethyl)glutathione dehydrogenase / alcohol dehydrogenase: G7079_02495.
D-Fructose 1-phosphate <=> Glycerone phosphate. D-Fructose 1-phosphate <=> Glycerone phosphate + D-Glyceraldehyde (R02568, EC 4.1.2.13). Catalysed by fructose-bisphosphate aldolase, class I: G7079_03830.
beta-D-Glucose <=> beta-D-Glucose 6-phosphate. ATP + beta-D-Glucose <=> ADP + beta-D-Glucose 6-phosphate (R01600, EC 2.7.1.2). Catalysed by glucokinase: glk (G7079_06370).
alpha-D-Glucose <=> alpha-D-Glucose 6-phosphate. ATP + alpha-D-Glucose <=> ADP + alpha-D-Glucose 6-phosphate (R01786, EC 2.7.1.2). Catalysed by glucokinase: glk.
D-Glucose 1-phosphate <=> alpha-D-Glucose 6-phosphate (R00959, EC 5.4.2.2). Catalysed by phosphomannomutase / phosphoglucomutase: G7079_02140.
Benzoyl phosphate <=> Benzoate. Benzoyl phosphate + H2O <=> Benzoate + Orthophosphate (R01421, EC 3.6.1.7). Catalysed by acylphosphatase: G7079_11465.
Pyridoxamine <=> Pyridoxal. Pyridoxamine + H2O + Oxygen <=> Pyridoxal + Ammonia + Hydrogen peroxide (R01710, EC 1.4.3.5). Catalysed by pyridoxamine 5'-phosphate oxidase: pdxH (G7079_04275).
Pyridoxine <=> Pyridoxal. Pyridoxine + Oxygen <=> Pyridoxal + Hydrogen peroxide (R01711, EC 1.4.3.5). Catalysed by pyridoxamine 5'-phosphate oxidase: pdxH.
L-Homoserine <=> O-Phospho-L-homoserine. ATP + L-Homoserine <=> ADP + O-Phospho-L-homoserine (R01771, EC 2.7.1.39). Catalysed by homoserine kinase: G7079_09520.
O-Phospho-L-homoserine <=> L-Threonine. O-Phospho-L-homoserine + H2O <=> L-Threonine + Orthophosphate (R01466, EC 4.2.3.1). Catalysed by threonine synthase: thrC (G7079_09525).
L-Homoserine <=> L-Aspartate 4-semialdehyde. L-Homoserine + NAD+ <=> L-Aspartate 4-semialdehyde + NADH + H+ (R01773, EC 1.1.1.3). Catalysed by homoserine dehydrogenase: G7079_04210; bifunctional aspartokinase / homoserine dehydrogenase 1: thrA.
L-Homoserine <=> L-Aspartate 4-semialdehyde. L-Homoserine + NADP+ <=> L-Aspartate 4-semialdehyde + NADPH + H+ (R01775, EC 1.1.1.3). Catalysed by homoserine dehydrogenase: G7079_04210; bifunctional aspartokinase / homoserine dehydrogenase 1: thrA.
L-Homoserine <=> O-Succinyl-L-homoserine. Succinyl-CoA + L-Homoserine <=> CoA + O-Succinyl-L-homoserine (R01777, EC 2.3.1.46). Catalysed by homoserine O-acetyltransferase/O-succinyltransferase: G7079_04200, G7079_08420.
N-Succinyl-LL-2,6-diaminoheptanedioate <=> LL-2,6-Diaminoheptanedioate. N-Succinyl-LL-2,6-diaminoheptanedioate + H2O <=> Succinate + LL-2,6-Diaminoheptanedioate (R02734, EC 3.5.1.18). Catalysed by succinyl-diaminopimelate desuccinylase: dapE (G7079_05730).
LL-2,6-Diaminoheptanedioate <=> meso-2,6-Diaminoheptanedioate (R02735, EC 5.1.1.7). Catalysed by diaminopimelate epimerase: G7079_00155.
meso-2,6-Diaminoheptanedioate <=> L-Lysine. meso-2,6-Diaminoheptanedioate <=> L-Lysine + CO2 (R00451, EC 4.1.1.20). Catalysed by bifunctional diaminopimelate decarboxylase / aspartate kinase: G7079_04610.
L-Fuculose 1-phosphate <=> (S)-Lactaldehyde + Glycerone phosphate. L-Fuculose 1-phosphate <=> Glycerone phosphate + (S)-Lactaldehyde (R02262, EC 4.1.2.17). Catalysed by L-fuculose-phosphate aldolase: G7079_09095.
3-Hydroxy-3-(4-methylpent-3-en-1-yl)glutaryl-CoA <=> 7-Methyl-3-oxo-6-octenoyl-CoA. 3-Hydroxy-3-(4-methylpent-3-en-1-yl)glutaryl-CoA <=> 7-Methyl-3-oxo-6-octenoyl-CoA + Acetate (R08090, EC 4.1.3.4). Catalysed by hydroxymethylglutaryl-CoA lyase: G7079_09040.
7-Methyl-3-oxo-6-octenoyl-CoA <=> 5-Methylhex-4-enoyl-CoA + Acetyl-CoA. 7-Methyl-3-oxo-6-octenoyl-CoA + CoA <=> 5-Methylhex-4-enoyl-CoA + Acetyl-CoA (R08091, EC 2.3.1.16). Catalysed by acetyl-CoA acyltransferase: G7079_07515.
(2E)-5-Methylhexa-2,4-dienoyl-CoA <=> 3-Hydroxy-5-methylhex-4-enoyl-CoA. (2E)-5-Methylhexa-2,4-dienoyl-CoA + H2O <=> 3-Hydroxy-5-methylhex-4-enoyl-CoA (R08093, EC 4.2.1.17). Catalysed by 3-hydroxyacyl-CoA dehydrogenase / enoyl-CoA hydratase / 3-hydroxybutyryl-CoA epimerase: G7079_09705.
3-Hydroxy-5-methylhex-4-enoyl-CoA <=> 5-Methyl-3-oxo-4-hexenoyl-CoA. 3-Hydroxy-5-methylhex-4-enoyl-CoA + NAD+ <=> 5-Methyl-3-oxo-4-hexenoyl-CoA + NADH + H+ (R08094, EC 1.1.1.35). Catalysed by 3-hydroxyacyl-CoA dehydrogenase / enoyl-CoA hydratase / 3-hydroxybutyryl-CoA epimerase: G7079_09705.
5-Methyl-3-oxo-4-hexenoyl-CoA <=> 3-Methylcrotonyl-CoA. 5-Methyl-3-oxo-4-hexenoyl-CoA + CoA <=> 3-Methylcrotonyl-CoA + Acetyl-CoA (R08095, EC 2.3.1.16). Catalysed by acetyl-CoA acyltransferase: G7079_07515.
O-Phospho-L-serine <=> 3-Phosphonooxypyruvate. O-Phospho-L-serine + 2-Oxoglutarate <=> 3-Phosphonooxypyruvate + L-Glutamate (R04173, EC 2.6.1.52). Catalysed by phosphoserine aminotransferase: serC (G7079_07265).
2,3,4,5-Tetrahydrodipicolinate <=> (2S,4S)-4-Hydroxy-2,3,4,5-tetrahydrodipicolinate. 2,3,4,5-Tetrahydrodipicolinate + NAD+ + H2O <=> (2S,4S)-4-Hydroxy-2,3,4,5-tetrahydrodipicolinate + NADH + H+ (R04198, EC 1.17.1.8). Catalysed by 4-hydroxy-tetrahydrodipicolinate reductase: G7079_07890.
2,3,4,5-Tetrahydrodipicolinate <=> (2S,4S)-4-Hydroxy-2,3,4,5-tetrahydrodipicolinate. 2,3,4,5-Tetrahydrodipicolinate + NADP+ + H2O <=> (2S,4S)-4-Hydroxy-2,3,4,5-tetrahydrodipicolinate + NADPH + H+ (R04199, EC 1.17.1.8). Catalysed by 4-hydroxy-tetrahydrodipicolinate reductase: G7079_07890.
Protoanemonin <=> cis-Acetylacrylate. Protoanemonin + H2O <=> cis-Acetylacrylate (R05510, EC 3.1.1.45). Catalysed by carboxymethylenebutenolidase: G7079_06585.
2,3,4,5-Tetrahydrodipicolinate <=> N-Succinyl-2-L-amino-6-oxoheptanedioate. Succinyl-CoA + 2,3,4,5-Tetrahydrodipicolinate + H2O <=> CoA + N-Succinyl-2-L-amino-6-oxoheptanedioate (R04365, EC 2.3.1.117). Catalysed by 2,3,4,5-tetrahydropyridine-2,6-dicarboxylate N-succinyltransferase: dapD (G7079_05720).
N-Succinyl-LL-2,6-diaminoheptanedioate <=> N-Succinyl-2-L-amino-6-oxoheptanedioate. N-Succinyl-LL-2,6-diaminoheptanedioate + 2-Oxoglutarate <=> N-Succinyl-2-L-amino-6-oxoheptanedioate + L-Glutamate (R04475, EC 2.6.1.17). Catalysed by acetylornithine/N-succinyldiaminopimelate aminotransferase: G7079_03465.
cis-4-Carboxymethylenebut-2-en-4-olide <=> 2-Maleylacetate. cis-4-Carboxymethylenebut-2-en-4-olide + H2O <=> 2-Maleylacetate (R03893, EC 3.1.1.45). Catalysed by carboxymethylenebutenolidase: G7079_06585.
trans-3-Chloro-2-propene-1-ol <=> trans-3-Chloroallyl aldehyde. trans-3-Chloro-2-propene-1-ol + NAD+ <=> trans-3-Chloroallyl aldehyde + NADH + H+ (R05233, EC 1.1.1.1). Catalysed by S-(hydroxymethyl)glutathione dehydrogenase / alcohol dehydrogenase: G7079_02495.
cis-3-Chloro-2-propene-1-ol <=> cis-3-Chloroallyl aldehyde. cis-3-Chloro-2-propene-1-ol + NAD+ <=> cis-3-Chloroallyl aldehyde + NADH + H+ (R05234, EC 1.1.1.1). Catalysed by S-(hydroxymethyl)glutathione dehydrogenase / alcohol dehydrogenase: G7079_02495.
Benzoylacetyl-CoA <=> Benzoyl-CoA. Benzoylacetyl-CoA + CoA <=> Benzoyl-CoA + Acetyl-CoA (R05506, EC 2.3.1.16). Catalysed by acetyl-CoA acyltransferase: G7079_07515.
Phenylpropanoate <=> cis-3-(Carboxy-ethyl)-3,5-cyclo-hexadiene-1,2-diol. Phenylpropanoate + Oxygen + NADH + H+ <=> cis-3-(Carboxy-ethyl)-3,5-cyclo-hexadiene-1,2-diol + NAD+ (R06782, EC 1.14.12.19). Catalysed by 3-phenylpropionate/trans-cinnamate dioxygenase ferredoxin component: G7079_04515.
cis-2-Chloro-4-carboxymethylenebut-2-en-1,4-olide <=> 2-Chloromaleylacetate. cis-2-Chloro-4-carboxymethylenebut-2-en-1,4-olide + H2O <=> 2-Chloromaleylacetate (R05511, EC 3.1.1.45). Catalysed by carboxymethylenebutenolidase: G7079_06585.
trans-4-Carboxymethylenebut-2-en-4-olide <=> 2-Maleylacetate. trans-4-Carboxymethylenebut-2-en-4-olide + H2O <=> 2-Maleylacetate (R06838, EC 3.1.1.45). Catalysed by carboxymethylenebutenolidase: G7079_06585.
2,5-Dichloro-carboxymethylenebut-2-en-4-olide <=> 2,5-Dichloro-4-oxohex-2-enedioate. 2,5-Dichloro-carboxymethylenebut-2-en-4-olide + H2O <=> 2,5-Dichloro-4-oxohex-2-enedioate (R06835, EC 3.1.1.45). Catalysed by carboxymethylenebutenolidase: G7079_06585.
1-Hydroxymethylnaphthalene <=> 1-Naphthaldehyde. 1-Hydroxymethylnaphthalene + NAD+ <=> 1-Naphthaldehyde + NADH + H+ (R06917, EC 1.1.1.1). Catalysed by S-(hydroxymethyl)glutathione dehydrogenase / alcohol dehydrogenase: G7079_02495.
(2-Naphthyl)methanol <=> 2-Naphthaldehyde. (2-Naphthyl)methanol + NAD+ <=> 2-Naphthaldehyde + NADH + H+ (R06927, EC 1.1.1.1). Catalysed by S-(hydroxymethyl)glutathione dehydrogenase / alcohol dehydrogenase: G7079_02495.
2-Phenylacetamide <=> Phenylacetic acid. 2-Phenylacetamide + H2O <=> Phenylacetic acid + Ammonia (R02540, EC 3.5.1.4). Catalysed by amidase: G7079_11160.
Benzamide <=> Benzoate. Benzamide + H2O <=> Benzoate + Ammonia (R05590, EC 3.5.1.4). Catalysed by amidase: G7079_11160.
Trinitrotoluene <=> 4-Hydroxylamino-2,6-dinitrotoluene. Trinitrotoluene + 2 NADPH + 2 H+ <=> 4-Hydroxylamino-2,6-dinitrotoluene + 2 NADP+ + H2O (R08014, EC 1.-.-.-). Catalysed by N-ethylmaleimide reductase: G7079_00525.
Trinitrotoluene <=> 4-Hydroxylamino-2,6-dinitrotoluene. Trinitrotoluene + 2 NADH + 2 H+ <=> 4-Hydroxylamino-2,6-dinitrotoluene + 2 NAD+ + H2O (R08017, EC 1.-.-.-). Catalysed by N-ethylmaleimide reductase: G7079_00525.
Trinitrotoluene <=> 2-Hydroxylamino-4,6-dinitrotoluene. Trinitrotoluene + 2 NADH + 2 H+ <=> 2-Hydroxylamino-4,6-dinitrotoluene + 2 NAD+ + H2O (R08042, EC 1.-.-.-). Catalysed by N-ethylmaleimide reductase: G7079_00525.
Links (R)-(+)-Citronellal and Citronellate. (R)-(+)-Citronellal + NAD+ + H2O <=> Citronellate + NADH + H+ (R08087, EC 1.2.1.-). Catalysed by citronellol/citronellal dehydrogenase: G7079_03440.
Links (S)-(-)-Citronellal and Citronellate. (S)-(-)-Citronellal + NAD+ + H2O <=> Citronellate + NADH + H+ (R08096, EC 1.2.1.-). Catalysed by citronellol/citronellal dehydrogenase: G7079_03440.
5-Fluoromuconolactone <=> 2-Maleylacetate. 5-Fluoromuconolactone + H2O <=> 2-Maleylacetate + Hydrofluoric acid (R08120, EC 3.1.1.45). Catalysed by carboxymethylenebutenolidase: G7079_06585.
4-Fluoromuconolactone <=> 2-Maleylacetate. 4-Fluoromuconolactone + H2O <=> 2-Maleylacetate + Hydrofluoric acid (R08121, EC 3.1.1.45). Catalysed by carboxymethylenebutenolidase: G7079_06585.
2,3,5-Trichlorodienelactone <=> 2,3,5-Trichloromaleylacetate. 2,3,5-Trichlorodienelactone + H2O <=> 2,3,5-Trichloromaleylacetate (R09136, EC 3.1.1.45). Catalysed by carboxymethylenebutenolidase: G7079_06585.
3-Chloro-2-methyldienelactone <=> 3-Chloro-2-methylmaleylacetate. 3-Chloro-2-methyldienelactone + H2O <=> 3-Chloro-2-methylmaleylacetate (R09220, EC 3.1.1.45). Catalysed by carboxymethylenebutenolidase: G7079_06585.
2-Chloro-5-methyl-cis-dienelactone <=> 2-Chloro-5-methylmaleylacetate. 2-Chloro-5-methyl-cis-dienelactone + H2O <=> 2-Chloro-5-methylmaleylacetate (R09222, EC 3.1.1.45). Catalysed by carboxymethylenebutenolidase: G7079_06585.
Links beta-Citronellol and (R)-(+)-Citronellal. beta-Citronellol + NAD+ <=> (R)-(+)-Citronellal + NADH + H+ (R10125, EC 1.1.1.-). Catalysed by citronellol/citronellal dehydrogenase: G7079_03440.
Links (-)-Citronellol and (S)-(-)-Citronellal. (-)-Citronellol + NAD+ <=> (S)-(-)-Citronellal + NADH + H+ (R10126, EC 1.1.1.-). Catalysed by citronellol/citronellal dehydrogenase: G7079_03440.
3,24-Dioxocholest-4-en-26-oyl-CoA <=> 3-Oxochol-4-en-24-oyl-CoA. 3,24-Dioxocholest-4-en-26-oyl-CoA + CoA <=> 3-Oxochol-4-en-24-oyl-CoA + Propanoyl-CoA (R13467, EC 2.3.1.16). Catalysed by acetyl-CoA acyltransferase: G7079_07515.
3,22-Dioxochol-4-en-24-oyl-CoA <=> 3-Oxopregnene-20-carboxyl-CoA. 3,22-Dioxochol-4-en-24-oyl-CoA + CoA <=> 3-Oxopregnene-20-carboxyl-CoA + Acetyl-CoA (R13471, EC 2.3.1.16). Catalysed by acetyl-CoA acyltransferase: G7079_07515.
3-[(3aS,4S,5R,7aS)-5-Hydroxy-7a-methyl-1-oxooctahydro-1H-inden-4-yl]-3-oxopropanoyl-CoA <=> (3aS,4S,5R,7aS)-5-Hydroxy-7a-methyl-1-oxooctahydro-1H-indene-4-carboxyl-CoA + Acetyl-CoA. 3-[(3aS,4S,5R,7aS)-5-Hydroxy-7a-methyl-1-oxooctahydro-1H-inden-4-yl]-3-oxopropanoyl-CoA + CoA <=> (3aS,4S,5R,7aS)-5-Hydroxy-7a-methyl-1-oxooctahydro-1H-indene-4-carboxyl-CoA + Acetyl-CoA (R13479, EC 2.3.1.16). Catalysed by acetyl-CoA acyltransferase: G7079_07515.
9-Carboxy-6-methyl-3,7-dioxononanoyl-CoA <=> 7-Carboxy-4-methyl-5-oxoheptanoyl-CoA. 9-Carboxy-6-methyl-3,7-dioxononanoyl-CoA + CoA <=> 7-Carboxy-4-methyl-5-oxoheptanoyl-CoA + Acetyl-CoA (R13483, EC 2.3.1.16). Catalysed by acetyl-CoA acyltransferase: G7079_07515.

[Other genes on the map]
kduI (G7079_00410): 5-dehydro-4-deoxy-D-glucuronate isomerase [K01815; EC 5.3.1.17]

The pathway described above: Microbial metabolism in diverse environments - Thermomonas sp. HDW16
KEGG pathway theh01120

[Modules complete in this genome]
Pentose phosphate pathway, non-oxidative phase, fructose-6P => ribose-5P (M00007)
Entner-Doudoroff pathway, glucose-6P => glyceraldehyde-3P + pyruvate (M00008)
Assimilatory sulfate reduction, sulfate => H2S (M00176)
CAM (Crassulacean acid metabolism), dark (M00168)
Methylcitrate cycle (M00982)
